GFM_MEintmetabat1363_SEED_model (celawson87/reverseEcology): Terpenoid backbone biosynthesis
Organism: an organism or community that the file does not name
3 reactions and 4 genes.
The model file names no subsystems; reactions are grouped by the subsystem or pathway that their identifiers have in BiGG, VMH, KEGG or MetaCyc, so a group may be only a fragment of its pathway.

1. ATP: 4-(Cytidine 5'-diphospho)-2-C-methyl-D-erythritol (rxn03908_c0), EC 2.7.1.148
   4--cytidine5-diphospho-2-C-methyl-D-erythritol + ATP <-> 2-phospho-4--cytidine5-diphospho-2-C-methyl-D-erythritol + ADP  (cytosol_0)
   Genes: kb|g.236098.CDS.184 or kb|g.236098.CDS.574

2. 2-Phospho-4-(cytidine 5'-diphospho)-2-C-methyl-D-erythritol (rxn03910_c0), EC 4.6.1.12
   2-phospho-4--cytidine5-diphospho-2-C-methyl-D-erythritol <-> 2-C-methyl-D-erythritol2-4-cyclodiphosphate + CMP  (cytosol_0)
   Genes: kb|g.236098.CDS.243

3. di-trans,poly-cis-Decaprenyl-diphosphate:isopentenyl-diphosphate (rxn04308_c0), EC 2.5.1.31
   7 Isopentenyldiphosphate + trans,trans,cis-Geranylgeranyl diphosphate -> Bactoprenyl diphosphate + 7 PPi  (cytosol_0)
   Genes: kb|g.236098.CDS.286